Pathway: Aminobenzoate degradation - Alicycliphilus denitrificans K601
KEGG pathway adk00627
Organism: Alicycliphilus denitrificans K601 (Prokaryotes > Bacteria > Betaproteobacteria > Alicycliphilus)
The steps and any description are KEGG's general ones. This genome's genes are matched to them by orthology.
Only part of this genome's gene assignments is listed here.
Class: Metabolism > Xenobiotics biodegradation and metabolism

## Reactions
Benzoyl phosphate => Benzoate. Benzoyl phosphate + H2O <=> Benzoate + Orthophosphate (R01421, EC 3.6.1.7). Catalysed by acylphosphatase: Alide2_0018.
Phenol => 4-Hydroxybenzoate. 4-Hydroxybenzoate <=> Phenol + CO2 (R01238, EC 4.1.1.61). Catalysed by flavin prenyltransferase: Alide2_1313.
Benzamide => Benzoate. Benzamide + H2O <=> Benzoate + Ammonia (R05590, EC 3.5.1.4). Catalysed by amidase: Alide2_1208.
2-Pyrone-4,6-dicarboxylate => (1E)-4-Oxobut-1-ene-1,2,4-tricarboxylate. 2-Pyrone-4,6-dicarboxylate + H2O <=> (1E)-4-Oxobut-1-ene-1,2,4-tricarboxylate (R04277, EC 3.1.1.57). Catalysed by 2-pyrone-4,6-dicarboxylate lactonase: Alide2_0520, Alide2_4515.
